Pathway: Lysine degradation - Agrobacterium tumefaciens Ach5
KEGG pathway atf00310
Organism: Agrobacterium tumefaciens Ach5 (Prokaryotes > Bacteria > Alphaproteobacteria > Agrobacterium)
Projected from a reference pathway through KEGG orthologs, so not all of it need apply to this organism.
Class: Metabolism > Amino acid metabolism

Reactions
  5-Oxopentanoate <=> Glutarate. 5-Oxopentanoate + NAD+ + H2O <=> Glutarate + NADH + H+ (R02401, EC 1.2.1.20). Catalysed by succinate-semialdehyde dehydrogenase / glutarate-semialdehyde dehydrogenase: Ach5_32650, Ach5_33560, gabD (Ach5_48230).
  Glutarate => Glutaryl-CoA. Glutarate + Succinyl-CoA <=> Glutaryl-CoA + Succinate (R13035, EC 2.8.3.-). Catalysed by glutaryl-CoA transferase: caiB (Ach5_20120).
  Glutaryl-CoA => Crotonoyl-CoA. Glutaryl-CoA + Electron-transferring flavoprotein <=> Crotonoyl-CoA + Reduced electron-transferring flavoprotein + CO2 (R02488, EC 1.3.8.6). Catalysed by glutaryl-CoA dehydrogenase: gcdH (Ach5_41170).
  Crotonoyl-CoA => (S)-3-Hydroxybutanoyl-CoA. (S)-3-Hydroxybutanoyl-CoA <=> Crotonoyl-CoA + H2O (R03026, EC 4.2.1.17). Catalysed by enoyl-CoA hydratase: fadB (Ach5_02980); 3-hydroxyacyl-CoA dehydrogenase / enoyl-CoA hydratase / 3-hydroxybutyryl-CoA epimerase: fadB (Ach5_04300).
  (S)-3-Hydroxybutanoyl-CoA <=> Acetoacetyl-CoA. (S)-3-Hydroxybutanoyl-CoA + NAD+ <=> Acetoacetyl-CoA + NADH + H+ (R01975, EC 1.1.1.35). Catalysed by 3-hydroxyacyl-CoA dehydrogenase / enoyl-CoA hydratase / 3-hydroxybutyryl-CoA epimerase: fadB.
  Acetoacetyl-CoA => Acetyl-CoA. 2 Acetyl-CoA <=> CoA + Acetoacetyl-CoA (R00238, EC 2.3.1.9). Catalysed by acetyl-CoA C-acetyltransferase: atoB (Ach5_33340), phbA (Ach5_26520), Ach5_04290, Ach5_48330, acaB (Ach5_27820).
  D-Lysine <=> 6-Amino-2-oxohexanoate (R13034). Catalysed by D-lysine oxidase: dadA (Ach5_01760).
  Delta1-Piperideine-2-carboxylate => L-Pipecolate. L-Pipecolate + NADP+ <=> Delta1-Piperideine-2-carboxylate + NADPH + H+ (R02203, EC 1.5.1.21). Catalysed by delta1-piperideine-2-carboxylate reductase: Ach5_43990.
  L-Pipecolate => (S)-2,3,4,5-Tetrahydropyridine-2-carboxylate. (S)-2,3,4,5-Tetrahydropyridine-2-carboxylate <=> L-Pipecolate (R08414). Catalysed by L-pipecolate oxidase: ordL (Ach5_24460).
  L-2-Aminoadipate 6-semialdehyde <=> L-2-Aminoadipate (R13037). Catalysed by L-aminoadipate-semialdehyde dehydrogenase: Ach5_39260.
  [Dihydrolipoyllysine-residue succinyltransferase] S-glutaryldihydrolipoyllysine => Glutaryl-CoA. Glutaryl-CoA + Enzyme N6-(dihydrolipoyl)lysine <=> CoA + [Dihydrolipoyllysine-residue succinyltransferase] S-glutaryldihydrolipoyllysine (R02571, EC 2.3.1.61). Catalysed by 2-oxoglutarate dehydrogenase E2 component (dihydrolipoamide succinyltransferase): sucB (Ach5_25200).
  Enzyme N6-(dihydrolipoyl)lysine => Enzyme N6-(lipoyl)lysine. Enzyme N6-(dihydrolipoyl)lysine + NAD+ <=> Enzyme N6-(lipoyl)lysine + NADH + H+ (R07618, EC 1.8.1.4). Catalysed by dihydrolipoyl dehydrogenase: lpdA (Ach5_25170), lpdA (Ach5_13000).
  L-Lysine <=> (3S)-3,6-Diaminohexanoate (R00461, EC 5.4.3.2). Catalysed by lysine 2,3-aminomutase: kamA (Ach5_24420).
  D-Lysine <=> 6-Amino-2-oxohexanoate. D-Lysine + 2-Oxo acid <=> 6-Amino-2-oxohexanoate + D-Amino acid (R02851, EC 2.6.1.21). Catalysed by D-alanine transaminase: dat (Ach5_23800).
  4-Trimethylammoniobutanal => 4-Trimethylammoniobutanoate. 4-Trimethylammoniobutanal + NAD+ + H2O <=> 4-Trimethylammoniobutanoate + NADH + H+ (R03283, EC 1.2.1.3). Catalysed by aldehyde dehydrogenase (NAD+): Ach5_32630, Ach5_49760, Ach5_50690, Ach5_47420, Ach5_48430.
